Lactobacillus sp. UBA5800 (Tjmoutinho/Lactobacillus): Reactions with no subsystem (part 2 of 2)
Organism: Lactobacillus sp. UBA5800
251 reactions and 135 genes.

122. isohexadecanoyl-phosphatidate cytidylyltransferase (rxn10225_c), EC 2.7.7.41
   CTP + 1,2-diisohexadecanoyl-sn-glycerol 3-phosphate <=> PPi + H+ + CDP-1,2-diisohexadecanoylglycerol  (cytosol)
   Genes: 1946727_._3_._peg_._347

123. isohexadecanoyl-CDPdiacylglycerol:sn-glycerol-3-phosphate 3-phosphatidyltransferase (rxn10264_c), EC 2.7.8.5
   Glycerol-3-phosphate + CDP-1,2-diisohexadecanoylglycerol <=> CMP + Diisohexadecanoylphosphatidylglycerophosphate  (cytosol)
   Genes: 1946727_._3_._peg_._1142

124. rxn03463 (rxn03463_c), EC 2.4.99.8
   CMP-N-acetylneuraminate + GT1a <=> CMP + H+ + GQ1  (cytosol)
   Genes: 1946727_._3_._peg_._450

125. ATP:nucleoside-phosphate phosphotransferase (rxn05814_c), EC 2.7.4.4
   ATP + Nucleoside phosphate <=> ADP + NDP  (cytosol)
   Genes: 1946727_._3_._peg_._359

126. CDP-diacylglycerol synthetase (n-C14:1) (rxn08308_c), EC 2.7.7.41
   CTP + 1,2-ditetradec-7-enoyl-sn-glycerol 3-phosphate <=> PPi + H+ + CDP-1,2-ditetradec-7-enoylglycerol  (cytosol)
   Genes: 1946727_._3_._peg_._347

127. Phosphatidylglycerol synthase (n-C14:1) (rxn09110_c), EC 2.7.8.5
   Glycerol-3-phosphate + CDP-1,2-ditetradec-7-enoylglycerol <=> CMP + Phosphatidylglycerophosphate ditetradec-7-enoyl  (cytosol)
   Genes: 1946727_._3_._peg_._1142

128. rxn03185 (rxn03185_c), EC 2.4.99.8
   CMP-N-acetylneuraminate + GD1a <=> CMP + H+ + GT1b  (cytosol)
   Genes: 1946727_._3_._peg_._450

129. ATP:sedoheptulose 1-phosphotransferase (rxn02703_c), EC 2.7.1.3
   ATP + Volemulose <=> ADP + Sedoheptulose 1-phosphate  (cytosol)
   Genes: 1946727_._3_._peg_._500

130. reduced-riboflavin:NAD+ oxidoreductase (rxn08521_c), EC 1.5.1.30, 1.5.1.41
   NADH + 2 H+ + Riboflavin <=> NAD + Reduced riboflavin  (cytosol)
   Genes: 1946727_._3_._peg_._447

131. NAD kinase (dTTP) (rxn10060_c), EC 2.7.1.23
   NAD + TTP <=> NADP + H+ + dTDP  (cytosol)
   Genes: 1946727_._3_._peg_._215

132. methionyl aminopeptidase (rxn12638_c)
   H2O + gly-pro-L => Glycine + L-Proline  (cytosol)
   Genes: 1946727_._3_._peg_._79 or 1946727_._3_._peg_._442

133. isotetradecanoyl-phosphatidate cytidylyltransferase (rxn10222_c), EC 2.7.7.41
   CTP + 1,2-diisotetradecanoyl-sn-glycerol 3-phosphate <=> PPi + H+ + CDP-1,2-diisotetradecanoylglycerol  (cytosol)
   Genes: 1946727_._3_._peg_._347

134. isotetradecanoyl-CDPdiacylglycerol:sn-glycerol-3-phosphate 3-phosphatidyltransferase (rxn10261_c), EC 2.7.8.5
   Glycerol-3-phosphate + CDP-1,2-diisotetradecanoylglycerol <=> CMP + Diisotetradecanoylphosphatidylglycerophosphate  (cytosol)
   Genes: 1946727_._3_._peg_._1142

135. lactate oxidation (rxn08792_c), EC 1.1.2.3
   L-Lactate + Ubiquinone-8 => Pyruvate + Ubiquinol-8  (cytosol)
   Genes: 1946727_._3_._peg_._242 or 1946727_._3_._peg_._37 or 1946727_._3_._peg_._38

136. Biuret amidohydrolase (rxn03848_c), EC 3.5.1.84
   H2O + H+ + Biuret <=> CO2 + NH3 + Urea  (cytosol)
   Genes: 1946727_._3_._peg_._752

137. 14-methyl-trans-pentadec-2-enoyl-ACP:NAD+ oxidoreductase (A-specific) (rxn05450_c), EC 1.3.1.0
   NADH + H+ + 14-methyl-trans-pentadec-2-enoyl-ACP => NAD + 14-methyl-pentadecanoyl-ACP  (cytosol)
   Genes: 1946727_._3_._peg_._529

138. Undecaprenyl-diphospho-N-acetylmuramoyl-(N-acetylglucosamine)- (rxn03406_c), EC 6.3.1.2
   ATP + NH3 + Undecaprenyl-diphospho-N-acetylmuramoyl-(N-acetylglucosamine)-L-alanyl-D-glutamyl-L-lysyl-D-alanyl-D-alanine => ADP + Phosphate + H+ + Undecaprenyl-diphospho-N-acetylmuramoyl-(N-acetylglucosamine)-L-alanyl-D-glutaminyl-L-lysyl-D-alanyl-D-alanine  (cytosol)
   Genes: 1946727_._3_._peg_._27

139. 10-methyl-trans-undec-2-enoyl-ACP:NAD+ oxidoreductase (A-specific) (rxn05448_c), EC 1.3.1.0
   NADH + H+ + 10-methyl-trans-undec-2-enoyl-ACP => NAD + 10-methyl-undecanoyl-ACP  (cytosol)
   Genes: 1946727_._3_._peg_._529

140. 10-methyl-undecanoyl-ACP:malonyl-[acyl-carrier-protein] C-acyltransferase (decarboxylating) (rxn05425_c), EC 2.3.1.0
   Malonyl-acyl-carrierprotein- + 10-methyl-undecanoyl-ACP => CO2 + ACP + 12-methyl-3-oxo-tridecanoyl-ACP  (cytosol)
   Genes: 1946727_._3_._peg_._519 and 1946727_._3_._peg_._523

141. 6-methyl-trans-hept-2-enoyl-ACP:NAD+ oxidoreductase (A-specific) (rxn05446_c), EC 1.3.1.0
   NADH + H+ + 6-methyl-trans-hept-2-enoyl-ACP => NAD + 6-methyl-heptanoyl-ACP  (cytosol)
   Genes: 1946727_._3_._peg_._529

142. 6-methyl-heptanoyl-ACP:malonyl-[acyl-carrier-protein] C-acyltransferase (decarboxylating) (rxn05417_c), EC 2.3.1.0
   Malonyl-acyl-carrierprotein- + 6-methyl-heptanoyl-ACP => CO2 + ACP + 8-methyl-3-oxo-nonanoyl-ACP  (cytosol)
   Genes: 1946727_._3_._peg_._519 and 1946727_._3_._peg_._523

143. guanylate kinase (GMP:dATP) (rxn09562_c)
   H+ + dATP + GMP <=> GDP + dADP  (cytosol)
   Genes: 1946727_._3_._peg_._359

144. rxn03282 (rxn03282_c), EC 1.1.1.1
   NAD + 5beta-Cholestane-3alpha,7alpha,26-triol <=> NADH + H+ + 3alpha,7alpha-Dihydroxy-5beta-cholestan-26-al  (cytosol)
   Genes: 1946727_._3_._peg_._860 or 1946727_._3_._peg_._861

145. Isomaltose 6-alpha-D-glucanohydrolase (rxn01259_c), EC 3.2.1.10
   H2O + Brachiose => 2 D-Glucose  (cytosol)
   Genes: 1946727_._3_._peg_._905

146. Maltodextrin glucosidase (maltopentaose) (rxn08934_c)
   H2O + Maltopentaose <=> D-Glucose + Maltotetraose  (cytosol)
   Genes: 1946727_._3_._peg_._905

147. Maltodextrin glucosidase (maltohexaose) (rxn08935_c)
   H2O + Maltohexaose <=> D-Glucose + Maltopentaose  (cytosol)
   Genes: 1946727_._3_._peg_._905

148. Maltodextrin glucosidase (maltotetraose) (rxn08933_c)
   H2O + Maltotetraose <=> D-Glucose + Amylotriose  (cytosol)
   Genes: 1946727_._3_._peg_._905

149. D-glucose aldose-ketose-isomerase (rxn00223_c), EC 5.3.1.5
   D-Glucose <=> D-Fructose  (cytosol)
   Genes: 1946727_._3_._peg_._820

150. Maltodextrin glucosidase (maltoheptaose) (rxn08936_c)
   H2O + Maltoheptaose <=> D-Glucose + Maltohexaose  (cytosol)
   Genes: 1946727_._3_._peg_._905

151. RNA transcription (rxn13784_c)
   => RNA transcription  (cytosol)
   Genes: (1946727_._3_._peg_._607 or 1946727_._3_._peg_._609) and 1946727_._3_._peg_._211 and 1946727_._3_._peg_._212 and 1946727_._3_._peg_._254 and 1946727_._3_._peg_._369 and 1946727_._3_._peg_._376 and 1946727_._3_._peg_._397 and 1946727_._3_._peg_._610 and 1946727_._3_._peg_._849

152. CDP-diacylglycerol synthetase (n-C12:0) (rxn08306_c), EC 2.7.7.41
   CTP + 1,2-didodecanoyl-sn-glycerol 3-phosphate <=> PPi + H+ + CDP-1,2-didodecanoylglycerol  (cytosol)
   Genes: 1946727_._3_._peg_._347

153. Phosphatidylglycerol synthase (n-C12:0) (rxn09108_c), EC 2.7.8.5
   Glycerol-3-phosphate + CDP-1,2-didodecanoylglycerol <=> CMP + Phosphatidylglycerophosphate didodecanoyl  (cytosol)
   Genes: 1946727_._3_._peg_._1142

154. alpha-D-Hexose 1-phosphate 1,6-phosphomutase (rxn02379_c), EC 5.4.2.2
   alpha-D-Hexose 1-phosphate <=> alpha-D-Hexose 6-phosphate  (cytosol)
   Genes: 1946727_._3_._peg_._902

155. aminopeptidase (rxn12643_c), EC 3.4.13.18
   H2O + Ala-Leu => L-Alanine + L-Leucine  (cytosol)
   Genes: 1946727_._3_._peg_._79 or 1946727_._3_._peg_._442

156. isotetradecanoyl-lipoteichoic acid synthesis (n=24), linked, unsubstituted (rxn10294_c), EC 2.7.8.12
   24 CDPglycerol + Diglucosyl-1,2 diisotetradecanoylglycerol <=> 24 CMP + 24 H+ + Isotetradecanoyllipoteichoic acid (n=24), linked, unsubstituted  (cytosol)
   Genes: 1946727_._3_._peg_._1185

157. isotetradecanoyl-lipoteichoic acid synthesis (n=24), unlinked, D-alanine substituted (rxn10321_c)
   24 ATP + 24 D-Alanine + Isotetradecanoyllipoteichoic acid (n=24), linked, unsubstituted => 24 PPi + 24 AMP + 48 H+ + Isotetradecanoyllipoteichoic acid (n=24), linked, D-alanine substituted  (cytosol)
   Genes: 1946727_._3_._peg_._890

158. isotetradecanoyl-lipoteichoic acid synthesis (n=24), linked, glucose substituted (rxn10303_c), EC 2.4.1.52
   24 UDP-glucose + Isotetradecanoyllipoteichoic acid (n=24), linked, unsubstituted <=> 24 UDP + Isotetradecanoyllipoteichoic acid (n=24), linked, glucose substituted  (cytosol)
   Genes: 1946727_._3_._peg_._1189

159. Secondary_alcohol:NAD+ oxidoreductase (rxn05872_c), EC 1.1.1.1
   NAD + Secondary alcohol <=> NADH + H+ + Ketone  (cytosol)
   Genes: 1946727_._3_._peg_._860 or 1946727_._3_._peg_._861

160. Protein biosynthesis (rxn13782_c)
   => Protein biosynthesis  (cytosol)
   Genes: (1946727_._3_._peg_._1032 or 1946727_._3_._peg_._1033) and (1946727_._3_._peg_._1119 or 1946727_._3_._peg_._40) and (1946727_._3_._peg_._156 or 1946727_._3_._peg_._34) and 1946727_._3_._peg_._1015 and 1946727_._3_._peg_._1028 and 1946727_._3_._peg_._1074 and 1946727_._3_._peg_._1095 and 1946727_._3_._peg_._1103 and 1946727_._3_._peg_._256 and 1946727_._3_._peg_._257 and 1946727_._3_._peg_._263 and 1946727_._3_._peg_._267 and 1946727_._3_._peg_._268 and 1946727_._3_._peg_._333 and 1946727_._3_._peg_._342 and 1946727_._3_._peg_._362 and 1946727_._3_._peg_._363 and 1946727_._3_._peg_._368 and 1946727_._3_._peg_._370 and 1946727_._3_._peg_._409 and 1946727_._3_._peg_._41 and 1946727_._3_._peg_._414 and 1946727_._3_._peg_._415 and 1946727_._3_._peg_._417 and 1946727_._3_._peg_._440 and 1946727_._3_._peg_._441 and 1946727_._3_._peg_._577 and 1946727_._3_._peg_._584 and 1946727_._3_._peg_._612 and 1946727_._3_._peg_._616 and 1946727_._3_._peg_._653 and 1946727_._3_._peg_._656 and 1946727_._3_._peg_._671 and 1946727_._3_._peg_._726 and 1946727_._3_._peg_._741 and 1946727_._3_._peg_._742 and 1946727_._3_._peg_._766 and 1946727_._3_._peg_._790 and 1946727_._3_._peg_._794 and 1946727_._3_._peg_._841 and 1946727_._3_._peg_._848

161. D-Mannitol-1-phosphate:NAD+ 5-oxidoreductase (rxn00546_c), EC 1.1.1.17
   NAD + D-mannitol-1-phosphate <=> NADH + H+ + D-fructose-6-phosphate  (cytosol)
   Genes: 1946727_._3_._peg_._996 or 1946727_._3_._peg_._996

162. ITP:D-fructose-6-phosphate 1-phosphotransferase (rxn00557_c), EC 2.7.1.11
   ITP + D-fructose-6-phosphate <=> H+ + IDP + D-fructose-1,6-bisphosphate  (cytosol)
   Genes: 1946727_._3_._peg_._965 or 1946727_._3_._peg_._966

163. UTP:D-fructose-6-phosphate 1-phosphotransferase (rxn00556_c), EC 2.7.1.11
   UTP + D-fructose-6-phosphate <=> UDP + H+ + D-fructose-1,6-bisphosphate  (cytosol)
   Genes: 1946727_._3_._peg_._965 or 1946727_._3_._peg_._966

164. ADP:D-fructose-6-phosphate 1-phosphotransferase (rxn04043_c), EC 2.7.1.146
   ADP + D-fructose-6-phosphate <=> AMP + 2 H+ + D-fructose-1,6-bisphosphate  (cytosol)
   Genes: 1946727_._3_._peg_._105

165. CTP:D-fructose-6-phosphate 1-phosphotransferase (rxn00554_c), EC 2.7.1.11
   CTP + D-fructose-6-phosphate <=> H+ + CDP + D-fructose-1,6-bisphosphate  (cytosol)
   Genes: 1946727_._3_._peg_._965 or 1946727_._3_._peg_._966

166. D-mannose-6-phosphate aldose-ketose-isomerase (rxn00559_c), EC 5.3.1.8
   D-mannose-6-phosphate <=> D-fructose-6-phosphate  (cytosol)
   Genes: 1946727_._3_._peg_._827

167. D-glucose-6-phosphate aldose-ketose-isomerase (rxn00558_c), EC 5.3.1.9
   D-glucose-6-phosphate <=> D-fructose-6-phosphate  (cytosol)
   Genes: 1946727_._3_._peg_._820

168. CDP-diacylglycerol synthetase (n-C16:1) (rxn08310_c), EC 2.7.7.41
   CTP + 1,2-dihexadec-9-enoyl-sn-glycerol 3-phosphate <=> PPi + H+ + CDP-1,2-dihexadec-9-enoylglycerol  (cytosol)
   Genes: 1946727_._3_._peg_._347

169. Phosphatidylglycerol synthase (n-C16:1) (rxn09112_c), EC 2.7.8.5
   Glycerol-3-phosphate + CDP-1,2-dihexadec-9-enoylglycerol <=> CMP + Phosphatidylglycerophosphate dihexadec-9-enoyl  (cytosol)
   Genes: 1946727_._3_._peg_._1142

170. anteisopentadecanoyl-phosphatidate cytidylyltransferase (rxn10224_c), EC 2.7.7.41
   CTP + 1,2-dianteisopentadecanoyl-sn-glycerol 3-phosphate <=> PPi + H+ + CDP-1,2-dianteisopentadecanoylglycerol  (cytosol)
   Genes: 1946727_._3_._peg_._347

171. anteisopentadecanoyl-CDPdiacylglycerol:sn-glycerol-3-phosphate 3-phosphatidyltransferase (rxn10263_c), EC 2.7.8.5
   Glycerol-3-phosphate + CDP-1,2-dianteisopentadecanoylglycerol <=> CMP + Dianteisopentadecanoylphosphatidylglycerophosphate  (cytosol)
   Genes: 1946727_._3_._peg_._1142

172. Maltodextrin glucosidase (dextrin) (rxn09989_c)
   5 H2O + Dextrin => 6 D-Glucose  (cytosol)
   Genes: 1946727_._3_._peg_._905

173. UDPglucosamine 4-epimerase (rxn02737_c), EC 5.1.3.16
   UDP-glucosamine <=> UDP-galactosamine  (cytosol)
   Genes: 1946727_._3_._peg_._1203

174. O-Acylcarnitine acylhydrolase (rxn06062_c), EC 3.1.1.28
   H2O + O-Acylcarnitine <=> Carboxylic acid + H+ + Carnitine  (cytosol)
   Genes: 1946727_._3_._peg_._1153

175. citrate oxaloacetate-lyase (forming acetate from the pro-S carboxymethyl group of citrate) (rxn00265_c), EC 4.1.3.6
   Citrate <=> Acetate + Oxaloacetate  (cytosol)
   Genes: 1946727_._3_._peg_._235 or 1946727_._3_._peg_._234 or 1946727_._3_._peg_._237

176. ATP:erythritol 4-phosphotransferase (rxn01754_c), EC 2.7.1.27
   ATP + Phycite <=> ADP + D-Erythritol 4-phosphate  (cytosol)
   Genes: 1946727_._3_._peg_._892 or 1946727_._3_._peg_._893 or 1946727_._3_._peg_._911

177. 3-Oxooctodecanoyl-ACP:malonyl-[acyl-carrier-protein] C-acyltransferase (decarboxylating) (rxn05460_c), EC 2.3.1.0
   hexadecanoyl-acp + Malonyl-acyl-carrierprotein- => CO2 + ACP + 3-Oxooctodecanoyl-ACP  (cytosol)
   Genes: 1946727_._3_._peg_._519 and 1946727_._3_._peg_._523

178. rxn04132 (rxn04132_c)
   H2O + 5-Hydroxyisourate => CO2 + H+ + (R)-Allantoin  (cytosol)

179. anteisopentadecanoyl-lipoteichoic acid synthesis (n=24), linked, unsubstituted (rxn10296_c), EC 2.7.8.12
   24 CDPglycerol + Diglucosyl-1,2 dianteisopentadecanoylglycerol <=> 24 CMP + 24 H+ + Anteisopentadecanoyllipoteichoic acid (n=24), linked, unsubstituted  (cytosol)
   Genes: 1946727_._3_._peg_._1185

180. anteisopentadecanoyl-lipoteichoic acid synthesis (n=24), linked, glucose substituted (rxn10305_c), EC 2.4.1.52
   24 UDP-glucose + Anteisopentadecanoyllipoteichoic acid (n=24), linked, unsubstituted <=> 24 UDP + Anteisopentadecanoyllipoteichoic acid (n=24), linked, glucose substituted  (cytosol)
   Genes: 1946727_._3_._peg_._1189

181. anteisopentadecanoyl-lipoteichoic acid synthesis (n=24), unlinked, D-alanine substituted (rxn10323_c)
   24 ATP + 24 D-Alanine + Anteisopentadecanoyllipoteichoic acid (n=24), linked, unsubstituted => 24 PPi + 24 AMP + 47 H+ + Anteisopentadecanoyllipoteichoic acid (n=24), linked, D-alanine substituted  (cytosol)
   Genes: 1946727_._3_._peg_._890

182. ATP:protein-L-histidine N(pi)-phosphotransferase (rxn06197_c), EC 2.7.13.1
   ATP + Protein histidine <=> ADP + H+ + Protein N-pros-phosphohistidine  (cytosol)
   Genes: 1946727_._3_._peg_._853 or 1946727_._3_._peg_._908

183. CDP-diacylglycerol synthetase (n-C18:1) (rxn08312_c), EC 2.7.7.41
   CTP + 1,2-dioctadec-11-enoyl-sn-glycerol 3-phosphate <=> PPi + H+ + CDP-1,2-dioctadec-11-enoylglycerol  (cytosol)
   Genes: 1946727_._3_._peg_._347

184. Phosphatidylglycerol synthase (n-C18:1) (rxn09114_c), EC 2.7.8.5
   Glycerol-3-phosphate + CDP-1,2-dioctadec-11-enoylglycerol <=> CMP + Phosphatidylglycerophosphate dioctadec-11-enoyl  (cytosol)
   Genes: 1946727_._3_._peg_._1142

185. rxn06750 (rxn06750_c), EC 2.4.99.8
   CMP-N-acetylneuraminate + GM2 <=> CMP + H+ + GD2  (cytosol)
   Genes: 1946727_._3_._peg_._450

186. CDP-diacylglycerol synthetase (n-C16:0) (rxn08309_c), EC 2.7.7.41
   CTP + 1,2-dihexadecanoyl-sn-glycerol 3-phosphate <=> PPi + H+ + CDP-1,2-dihexadecanoylglycerol  (cytosol)
   Genes: 1946727_._3_._peg_._347

187. Phosphatidylglycerol synthase (n-C16:0) (rxn09111_c), EC 2.7.8.5
   Glycerol-3-phosphate + CDP-1,2-dihexadecanoylglycerol <=> CMP + Phosphatidylglycerophosphate dihexadecanoyl  (cytosol)
   Genes: 1946727_._3_._peg_._1142

188. 4-methyl-trans-pent-2-enoyl-ACP:NAD+ oxidoreductase (A-specific) (rxn05445_c), EC 1.3.1.0
   NADH + H+ + 4-methyl-trans-pent-2-enoyl-ACP => NAD + 4-methyl-pentanoyl-ACP  (cytosol)
   Genes: 1946727_._3_._peg_._529

189. 4-methyl-pentanoyl-ACP:malonyl-[acyl-carrier-protein] C-acyltransferase (decarboxylating) (rxn05413_c), EC 2.3.1.0
   Malonyl-acyl-carrierprotein- + 4-methyl-pentanoyl-ACP => CO2 + ACP + 6-methyl-3-oxo-heptanoyl-ACP  (cytosol)
   Genes: 1946727_._3_._peg_._519 and 1946727_._3_._peg_._523

190. 12-methyl-trans-tridec-2-enoyl-ACP:NAD+ oxidoreductase (A-specific) (rxn05449_c), EC 1.3.1.0
   NADH + H+ + 12-methyl-trans-tridec-2-enoyl-ACP => NAD + 12-methyl-tridecanoyl-ACP  (cytosol)
   Genes: 1946727_._3_._peg_._529

191. 12-methyl-tridecanoyl-ACP:malonyl-[acyl-carrier-protein] C-acyltransferase (decarboxylating) (rxn05429_c), EC 2.3.1.0
   Malonyl-acyl-carrierprotein- + 12-methyl-tridecanoyl-ACP => CO2 + ACP + 14-methyl-3-oxo-pentadecanoyl-ACP  (cytosol)
   Genes: 1946727_._3_._peg_._519 and 1946727_._3_._peg_._523

192. [Protein]-L-serine epimerase (rxn06870_c), EC 5.1.1.16
   Protein serine <=> [Protein]-D-serine  (cytosol)
   Genes: 1946727_._3_._peg_._391

193. ADP:D-ribose-5-phosphate adenylyltransferase (rxn00773_c), EC 2.7.7.35
   ADP + ribose-5-phosphate <=> Phosphate + ADPribose  (cytosol)
   Genes: 1946727_._3_._peg_._1191

194. isopentadecanoyl-lipoteichoic acid synthesis (n=24), linked, unsubstituted (rxn10295_c), EC 2.7.8.12
   24 CDPglycerol + Diglucosyl-1,2 diisopentadecanoylglycerol <=> 24 CMP + 24 H+ + Isopentadecanoyllipoteichoic acid (n=24), linked, unsubstituted  (cytosol)
   Genes: 1946727_._3_._peg_._1185

195. isopentadecanoyl-lipoteichoic acid synthesis (n=24), linked, glucose substituted (rxn10304_c), EC 2.4.1.52
   24 UDP-glucose + Isopentadecanoyllipoteichoic acid (n=24), linked, unsubstituted <=> 24 UDP + Isopentadecanoyllipoteichoic acid (n=24), linked, glucose substituted  (cytosol)
   Genes: 1946727_._3_._peg_._1189

196. isopentadecanoyl-lipoteichoic acid synthesis (n=24), unlinked, D-alanine substituted (rxn10322_c)
   24 ATP + 24 D-Alanine + Isopentadecanoyllipoteichoic acid (n=24), linked, unsubstituted => 24 PPi + 24 AMP + 48 H+ + Isopentadecanoyllipoteichoic acid (n=24), linked, D-alanine substituted  (cytosol)
   Genes: 1946727_._3_._peg_._890

197. CMP-N-acetylneuraminate:alpha-N-acetylneuraminyl-2,3-beta-D-galactoside alpha-2,8-N-acetylneuraminyltransferase (rxn06728_c), EC 2.4.99.8
   CMP-N-acetylneuraminate + alpha-N-Acetylneuraminyl-2,3-beta-D-galactosyl-R <=> CMP + H+ + alpha-N-Acetylneuraminyl-2,8-alpha-N-acetylneuraminyl-2,3-beta-D- galactosyl-R  (cytosol)
   Genes: 1946727_._3_._peg_._450

198. Lysolecithin 2,3-acylmutase (rxn02391_c), EC 5.4.1.1
   3-Lysolecithin <=> 2-Lysolecithin  (cytosol)
   Genes: 1946727_._3_._peg_._476

199. isopentadecanoyl-phosphatidate cytidylyltransferase (rxn10223_c), EC 2.7.7.41
   CTP + 1,2-diisopentadecanoyl-sn-glycerol 3-phosphate <=> PPi + H+ + CDP-1,2-diisopentadecanoylglycerol  (cytosol)
   Genes: 1946727_._3_._peg_._347

200. isopentadecanoyl-CDPdiacylglycerol:sn-glycerol-3-phosphate 3-phosphatidyltransferase (rxn10262_c), EC 2.7.8.5
   Glycerol-3-phosphate + CDP-1,2-diisopentadecanoylglycerol <=> CMP + Diisopentadecanoylphosphatidylglycerophosphate  (cytosol)
   Genes: 1946727_._3_._peg_._1142

201. 8-methyl-trans-non-2-enoyl-ACP:NAD+ oxidoreductase (A-specific) (rxn05447_c), EC 1.3.1.0
   NADH + H+ + 8-methyl-trans-non-2-enoyl-ACP => NAD + 8-methyl-nonanoyl-ACP  (cytosol)
   Genes: 1946727_._3_._peg_._529

202. 8-methyl-nonanoyl-ACP:malonyl-[acyl-carrier-protein] C-acyltransferase (decarboxylating) (rxn05421_c), EC 2.3.1.0
   Malonyl-acyl-carrierprotein- + 8-methyl-nonanoyl-ACP => CO2 + ACP + 10-methyl-3-oxo-undecanoyl-ACP  (cytosol)
   Genes: 1946727_._3_._peg_._519 and 1946727_._3_._peg_._523

203. myristoyl-lipoteichoic acid synthesis (n=24), linked, unsubstituted (rxn10290_c), EC 2.7.8.12
   24 CDPglycerol + Diglucosyl-1,2 dimyristoylglycerol <=> 24 CMP + 24 H+ + Myristoyllipoteichoic acid (n=24), linked, unsubstituted  (cytosol)
   Genes: 1946727_._3_._peg_._1185

204. myristoyl-lipoteichoic acid synthesis (n=24), unlinked, D-alanine substituted (rxn10317_c)
   24 ATP + 24 D-Alanine + Myristoyllipoteichoic acid (n=24), linked, unsubstituted => 24 PPi + 24 AMP + 50 H+ + Myristoyllipoteichoic acid (n=24), linked, D-alanine substituted  (cytosol)
   Genes: 1946727_._3_._peg_._890

205. myristoyl-lipoteichoic acid synthesis (n=24), linked, glucose substituted (rxn10299_c), EC 2.4.1.52
   24 UDP-glucose + Myristoyllipoteichoic acid (n=24), linked, unsubstituted <=> 24 UDP + Myristoyllipoteichoic acid (n=24), linked, glucose substituted  (cytosol)
   Genes: 1946727_._3_._peg_._1189

206. Undecaprenyl-diphospho-N-acetylmuramoyl-(N-acetylglucosamine)- (rxn03409_c), EC 6.3.1.2
   ATP + NH3 + Undecaprenyl-diphospho-N-acetylmuramoyl--N-acetylglucosamine-L-ala-D-glu-meso-2-6-diaminopimeloyl-D-ala-D-ala => ADP + Phosphate + H+ + Undecaprenyl-diphospho-N-acetylmuramoyl-(N-acetylglucosamine)-L-alanyl-D-glutaminyl-meso-2,6-diaminopimeloyl-D-alanyl-D-alanine  (cytosol)
   Genes: 1946727_._3_._peg_._27

207. CDP-glycerol:poly(glycerophosphate) glycerophosphotransferase (rxn10192_c), EC 2.7.8.12
   45 CDPglycerol + N-Acetyl-beta-D-mannosaminyl-1,4-N-acetyl-D- glucosaminyldiphosphoundecaprenol <=> 45 CMP + 45 H+ + Prenol-45n teichoic acid  (cytosol)
   Genes: 1946727_._3_._peg_._1185 and 1946727_._3_._peg_._1185

208. Poly(glycerol-phosphate) alpha-glucosyltransferase (rxn10193_c), EC 2.4.1.52
   45 UDP-glucose + Prenol-45n teichoic acid <=> 45 UDP + Prenol-45n teichoic acid-glucose substituted  (cytosol)
   Genes: 1946727_._3_._peg_._1189

209. D-alanine-poly(phosphoribitol) ligase (rxn10191_c), EC 6.1.1.13
   45 ATP + 45 D-Alanine + Prenol-45n teichoic acid => 45 PPi + 45 AMP + 90 H+ + Prenol-45n teichoic acid-alanine substituted  (cytosol)
   Genes: (1946727_._3_._peg_._888 or 1946727_._3_._peg_._980) and 1946727_._3_._peg_._889 and 1946727_._3_._peg_._890

210. adenylate kinase (Inorganic triphosphate) (rxn10052_c)
   AMP + Triphosphate <=> ADP + PPi  (cytosol)
   Genes: 1946727_._3_._peg_._372

211. rxn04133 (rxn04133_c)
   H2O + 5-Hydroxyisourate => CO2 + H+ + Allantoin  (cytosol)

212. palmitoyl-lipoteichoic acid synthesis (n=24), linked, unsubstituted (rxn10289_c), EC 2.7.8.12
   24 CDPglycerol + Diglucosyl-1,2 dipalmitoylglycerol <=> 24 CMP + 24 H+ + Palmitoyllipoteichoic acid (n=24), linked, unsubstituted  (cytosol)
   Genes: 1946727_._3_._peg_._1185

213. palmitoyl-lipoteichoic acid synthesis (n=24), linked, glucose substituted (rxn10298_c), EC 2.4.1.52
   24 UDP-glucose + Palmitoyllipoteichoic acid (n=24), linked, unsubstituted <=> 24 UDP + Palmitoyllipoteichoic acid (n=24), linked, glucose substituted  (cytosol)
   Genes: 1946727_._3_._peg_._1189

214. palmitoyl-lipoteichoic acid synthesis (n=24), unlinked, D-alanine substituted (rxn10316_c)
   24 ATP + 24 D-Alanine + Palmitoyllipoteichoic acid (n=24), linked, unsubstituted => 24 PPi + 24 AMP + 48 H+ + Palmitoyllipoteichoic acid (n=24), linked, D-alanine substituted  (cytosol)
   Genes: 1946727_._3_._peg_._890

215. hydrogen peroxide reductase (thioredoxin) (rxn09296_c), EC 1.11.1.-
   H2O2 + trdrd => 2 H2O + trdox  (cytosol)
   Genes: Thioredoxin

216. trans-Octodec-2-enoyl-ACP:NAD+ oxidoreductase (A-specific) (rxn05464_c), EC 1.3.1.0
   NADH + H+ + trans-Octodec-2-enoyl-ACP => NAD + Octodecanoyl-ACP  (cytosol)
   Genes: 1946727_._3_._peg_._529

217. rxn06759 (rxn06759_c), EC 2.4.99.8
   CMP-N-acetylneuraminate + GM1 <=> CMP + H+ + GD1b  (cytosol)
   Genes: 1946727_._3_._peg_._450

218. CDP-diacylglycerol synthetase (n-C14:0) (rxn08307_c), EC 2.7.7.41
   CTP + 1,2-ditetradecanoyl-sn-glycerol 3-phosphate <=> PPi + H+ + CDP-1,2-ditetradecanoylglycerol  (cytosol)
   Genes: 1946727_._3_._peg_._347

219. Phosphatidylglycerol synthase (n-C14:0) (rxn09109_c), EC 2.7.8.5
   Glycerol-3-phosphate + CDP-1,2-ditetradecanoylglycerol <=> CMP + Phosphatidylglycerophosphate ditetradecanoyl  (cytosol)
   Genes: 1946727_._3_._peg_._1142

220. 2-octaprenyl-6-methoxyphenol hydroxylase (rxn12224_c)
   O2 + 2-Octaprenyl-6-methoxyphenol => H2O + 2-Octaprenyl-6-methoxy-1,4-benzoquinone  (cytosol)

221. Lysophospholipase L2 (2-acylglycerophosphoethanolamine, n-C18:0) (rxn08843_c), EC 3.1.1.5
   H+ + Glycerophosphoethanolamine + ocdca => H2O + 2-Acyl-sn-glycero-3-phosphoethanolamine (n-C18:0)  (cytosol)

222. Phospholipase A1 (phosphatidylethanolamine, n-C18:0) (periplasm) (rxn09135_c), EC 3.1.1.32
   H+ + ocdca + 2-Acyl-sn-glycero-3-phosphoethanolamine (n-C18:0) => H2O + phosphatidylethanolamine dioctadecanoyl  (cytosol)

223. b-ketoacyl synthetase (palmitate, n-C16:0) (rxn05291_c)
   6 H2O + 14 NADP + 8 CoA + 7 CO2 + Palmitate => 14 NADPH + Acetyl-CoA + 20 H+ + 7 Malonyl-CoA  (cytosol)

224. Acetyl-CoA:carbon-dioxide ligase (ADP-forming) (rxn06673_c), EC 6.4.1.2
   Acetyl-CoA + Carboxybiotin-carboxyl-carrier protein => Malonyl-CoA + Holo-[carboxylase]  (cytosol)
   Genes: 1946727_._3_._peg_._527 and 1946727_._3_._peg_._528

225. biotin-carboxyl-carrier-protein:carbon-dioxide ligase (ADP-forming) (rxn06672_c), EC 6.3.4.14
   ATP + H2CO3 + Holo-[carboxylase] <=> ADP + Phosphate + H+ + Carboxybiotin-carboxyl-carrier protein  (cytosol)
   Genes: 1946727_._3_._peg_._524 and 1946727_._3_._peg_._526

226. Lysophospholipase L2 (2-acylglycerophosphotidate, n-C18:0) (rxn08822_c), EC 3.1.1.5
   2 H+ + Glycerol-3-phosphate + ocdca => H2O + 2-octadecanoyl-sn-glycerol 3-phosphate  (cytosol)

227. Phospholipase A1 (phosphatidate, n-C18:0) (periplasm) (rxn09128_c), EC 3.1.1.32
   H+ + ocdca + 2-octadecanoyl-sn-glycerol 3-phosphate => H2O + 1,2-dioctadecanoyl-sn-glycerol 3-phosphate  (cytosol)

228. CDP-diacylglycerol synthetase (n-C18:0) (rxn08311_c), EC 2.7.7.41
   CTP + 1,2-dioctadecanoyl-sn-glycerol 3-phosphate <=> PPi + H+ + CDP-1,2-dioctadecanoylglycerol  (cytosol)
   Genes: 1946727_._3_._peg_._347

229. Phosphatidylglycerol synthase (n-C18:0) (rxn09113_c), EC 2.7.8.5
   Glycerol-3-phosphate + CDP-1,2-dioctadecanoylglycerol <=> CMP + Phosphatidylglycerophosphate dioctadecanoyl  (cytosol)
   Genes: 1946727_._3_._peg_._1142

230. phosphatidylglycerol phosphate phosphatase (n-C18:0) (rxn09106_c), EC 3.1.3.27
   H2O + Phosphatidylglycerophosphate dioctadecanoyl => Phosphate + H+ + Phosphatidylglycerol dioctadecanoyl  (cytosol)

231. stearoyl-cardiolipin synthase (rxn10336_c)
   2 Phosphatidylglycerol dioctadecanoyl => Glycerol + Stearoylcardiolipin (B. subtilis)  (cytosol)

232. diacylglycerol kinase (n-C18:0) (rxn08299_c), EC 2.7.1.107
   ADP + 1,2-dioctadecanoyl-sn-glycerol 3-phosphate => ATP + 1,2-Diacyl-sn-glycerol dioctadecanoyl  (cytosol)

233. stearoyl-UDP-glucosyltransferase (monoglucosyl) (rxn10282_c)
   UDP-glucose + 1,2-Diacyl-sn-glycerol dioctadecanoyl => UDP + Monoglucosyl-1,2 distearoylglycerol  (cytosol)

234. stearoyl-UDP-glucosyltransferase (diglucosyl) (rxn10273_c)
   UDP-glucose + Monoglucosyl-1,2 distearoylglycerol => UDP + Diglucosyl-1,2 distearoylglycerol  (cytosol)

235. stearoyl-lipoteichoic acid synthesis (n=24), linked, unsubstituted (rxn10291_c), EC 2.7.8.12
   24 CDPglycerol + Diglucosyl-1,2 distearoylglycerol <=> 24 CMP + 24 H+ + Stearoyllipoteichoic acid (n=24), linked, unsubstituted  (cytosol)
   Genes: 1946727_._3_._peg_._1185

236. stearoyl-lipoteichoic acid synthesis (n=24), linked, glucose substituted (rxn10300_c), EC 2.4.1.52
   24 UDP-glucose + Stearoyllipoteichoic acid (n=24), linked, unsubstituted <=> 24 UDP + Stearoyllipoteichoic acid (n=24), linked, glucose substituted  (cytosol)
   Genes: 1946727_._3_._peg_._1189

237. stearoyl-lipoteichoic acid synthesis (n=24), unlinked, D-alanine substituted (rxn10318_c)
   24 ATP + 24 D-Alanine + Stearoyllipoteichoic acid (n=24), linked, unsubstituted => 24 PPi + 24 AMP + 48 H+ + Stearoyllipoteichoic acid (n=24), linked, D-alanine substituted  (cytosol)
   Genes: 1946727_._3_._peg_._890

238. stearoyl-lipoteichoic acid synthesis (n=24), linked, N-acetylglucosamine substituted (rxn10309_c), EC 2.7.8.-
   24 UDP-N-acetylglucosamine + Stearoyllipoteichoic acid (n=24), linked, unsubstituted => 24 UDP + Stearoyllipoteichoic acid (n=24), linked, N-acetyl-D-glucosamine  (cytosol)

239. Adenosine 3',5'-bisphosphate 3'-phosphohydrolase (rxn00137_c), EC 3.1.3.7
   H2O + Adenosine 3-5-bisphosphate => Phosphate + AMP  (cytosol)

240. TECA4S (rxn10197_c)
   H2O + 30 UDP-glucose + 30 UDP-N-acetyl-D-galactosamine => 30 UDP + 30 H+ + 30 UMP + tcam  (cytosol)

241. cob(II)yrinic acid a,c-diamide reductase (rxn10482_c)
   NAD + H+ + 2 Cob(I)yrinate diamide => NADH + 2 Cob(II)yrinate diamide  (cytosol)

242. trans-hexaprenyltranstransferase (rxn03891_c), EC 2.5.1.-, 2.5.1.30
   Isopentenyldiphosphate + all-trans-Hexaprenyl diphosphate => PPi + H+ + all-trans-Heptaprenyl diphosphate  (cytosol)

243. rxn12008 (rxn12008_c), EC 2.5.1.-
   Isopentenyldiphosphate + all-trans-Heptaprenyl diphosphate => PPi + H+ + Farnesylfarnesylgeraniol  (cytosol)

244. 2-octaprenylphenol hydroxylase (rxn12225_c)
   O2 + 2 2-Octaprenylphenol => 2 2-Octaprenyl-6-hydroxyphenol  (cytosol)

245. L-Lactate dehydrogenase (menaquinone) (rxn08793_c), EC 1.1.2.3
   L-Lactate + Menaquinone 8 => Pyruvate + Menaquinol 8  (cytosol)
   Genes: 1946727_._3_._peg_._242 or 1946727_._3_._peg_._37 or 1946727_._3_._peg_._38

246. precorrin-5 C1-methyltransferase (rxn04049_c), EC 2.1.1.-
   S-Adenosyl-homocysteine + H+ + Acetaldehyde + Cobalt-precorrin 6 => H2O + S-Adenosyl-L-methionine + Cobalt-precorrin 5  (cytosol)

247. S-adenosylmethione:2-demethylmenaquinone methyltransferase (rxn10094_c)
   S-Adenosyl-L-methionine + 2-Demethylmenaquinone 8 => S-Adenosyl-homocysteine + H+ + Menaquinone 8  (cytosol)

248. precorrin-6Y C5,15-methyltransferase (decarboxylating) (rxn04051_c), EC 2.1.1.132
   CO2 + 2 S-Adenosyl-homocysteine + H+ + Cobalt-precorrin 8 => 2 S-Adenosyl-L-methionine + Cobalt-precorrin 6B  (cytosol)

249. S-adenosylmethione:2-demthylmenaquinone methyltransferase (menaquinone 7) (rxn13661_c)
   S-Adenosyl-homocysteine + H+ + Menaquinone 7 => S-Adenosyl-L-methionine + 2dmmq7  (cytosol)

250. 1,4-dihydroxy-2-naphthoate octaprenyltransferase (rxn05267_c)
   NADH + CO2 + PPi + H+ + 2dmmq7 => NAD + 1-4-Dihydroxy-2-naphthoate + all-trans-Heptaprenyl diphosphate  (cytosol)

251. Cobalt-precorrin-2 C(20)-methyltransferase (rxn04046_c), EC 2.1.1.151
   S-Adenosyl-homocysteine + Cobalt-precorrin 3 => S-Adenosyl-L-methionine + 2 H+ + Cobalt-precorrin 2  (cytosol)